Pentose phosphate pathway - Microcystis sp. BLCC-F210
KEGG pathway mibl00030
Organism: Microcystis sp. BLCC-F210 (Prokaryotes > Bacteria > Cyanobacteriota > Microcystis)
The steps and any description are KEGG's general ones. This genome's genes are matched to them by orthology.
Only part of this genome's gene assignments is listed here.
Class: Metabolism > Carbohydrate metabolism

Pentose phosphate pathway, oxidative phase, glucose-6P => ribulose-5P (module M00006, complete in this genome):
(1) beta-D-Glucose 6-phosphate => D-Glucono-1,5-lactone 6-phosphate. beta-D-Glucose 6-phosphate + NADP+ <=> D-Glucono-1,5-lactone 6-phosphate + NADPH + H+ (R02736, EC 1.1.1.363, 1.1.1.49). Catalysed by glucose-6-phosphate 1-dehydrogenase: zwf (ACE3JL_00915). Alternatively: beta-D-Glucose 6-phosphate + NAD+ <=> D-Glucono-1,5-lactone 6-phosphate + NADH + H+ (R10907, EC 1.1.1.363). Catalysed by glucose-6-phosphate 1-dehydrogenase: zwf.
(2) D-Glucono-1,5-lactone 6-phosphate => 6-Phospho-D-gluconate. D-Glucono-1,5-lactone 6-phosphate + H2O <=> 6-Phospho-D-gluconate (R02035, EC 3.1.1.31). Catalysed by 6-phosphogluconolactonase: pgl (ACE3JL_01385).
(3) 6-Phospho-D-gluconate => D-Ribulose 5-phosphate. 6-Phospho-D-gluconate + NADP+ <=> D-Ribulose 5-phosphate + CO2 + NADPH + H+ (R01528, EC 1.1.1.44). Catalysed by 6-phosphogluconate dehydrogenase: gnd (ACE3JL_05115). Alternatively: 6-Phospho-D-gluconate + NAD+ <=> D-Ribulose 5-phosphate + CO2 + NADH + H+ (R10221, EC 1.1.1.343). Catalysed by 6-phosphogluconate dehydrogenase: gnd.

Pentose phosphate pathway, non-oxidative phase, fructose-6P => ribose-5P (module M00007, complete in this genome):
(1) D-Fructose 6-phosphate + D-Glyceraldehyde 3-phosphate <=> D-Erythrose 4-phosphate + D-Xylulose 5-phosphate (R01067, EC 2.2.1.1). Catalysed by transketolase: ACE3JL_21885.
(2) D-Erythrose 4-phosphate + D-Fructose 6-phosphate <=> Sedoheptulose 7-phosphate + D-Glyceraldehyde 3-phosphate. Reaction R08575.
(3) Sedoheptulose 7-phosphate + D-Glyceraldehyde 3-phosphate <=> D-Ribose 5-phosphate + D-Xylulose 5-phosphate (R01641, EC 2.2.1.1). Catalysed by transketolase: ACE3JL_21885.
(4) D-Xylulose 5-phosphate <=> D-Ribulose 5-phosphate. D-Ribulose 5-phosphate <=> D-Xylulose 5-phosphate (R01529, EC 5.1.3.1). Catalysed by ribulose-phosphate 3-epimerase: rpe (ACE3JL_03020).
(5) D-Ribulose 5-phosphate <=> D-Ribose 5-phosphate. D-Ribose 5-phosphate <=> D-Ribulose 5-phosphate (R01056, EC 5.3.1.6). Catalysed by ribose 5-phosphate isomerase A: rpiA (ACE3JL_10320).

Formaldehyde assimilation, ribulose monophosphate pathway (module M00345, partly present):
(1) D-Ribulose 5-phosphate + Formaldehyde <=> D-arabino-Hex-3-ulose 6-phosphate. Reaction R05338.
(2) D-arabino-Hex-3-ulose 6-phosphate <=> D-Fructose 6-phosphate. Reaction R05339.
(3) D-Fructose 6-phosphate => D-Fructose 1,6-bisphosphate. ATP + D-Fructose 6-phosphate <=> ADP + D-Fructose 1,6-bisphosphate (R00756, EC 2.7.1.11). Catalysed by ATP-dependent phosphofructokinase / diphosphate-dependent phosphofructokinase: ACE3JL_03155.
(4) D-Fructose 1,6-bisphosphate <=> D-Glyceraldehyde 3-phosphate. D-Fructose 1,6-bisphosphate <=> Glycerone phosphate + D-Glyceraldehyde 3-phosphate (R01068, EC 4.1.2.13). Catalysed by fructose-bisphosphate aldolase, class II: fba (ACE3JL_14060).

Further reactions:
  D-Fructose 6-phosphate <=> D-Fructose 1,6-bisphosphate. Diphosphate + D-Fructose 6-phosphate <=> Orthophosphate + D-Fructose 1,6-bisphosphate (R00764, EC 2.7.1.90). Catalysed by ATP-dependent phosphofructokinase / diphosphate-dependent phosphofructokinase: ACE3JL_03155.
  D-Fructose 1,6-bisphosphate => D-Fructose 6-phosphate. D-Fructose 1,6-bisphosphate + H2O <=> D-Fructose 6-phosphate + Orthophosphate (R00762, EC 3.1.3.11). Catalysed by fructose-1,6-bisphosphatase I: fbp (ACE3JL_04205); fructose-1,6-bisphosphatase II / sedoheptulose-1,7-bisphosphatase: glpX (ACE3JL_14290).
  2-Deoxy-D-ribose 5-phosphate <=> D-Glyceraldehyde 3-phosphate. 2-Deoxy-D-ribose 5-phosphate <=> D-Glyceraldehyde 3-phosphate + Acetaldehyde (R01066, EC 4.1.2.4). Catalysed by deoxyribose-phosphate aldolase: deoC (ACE3JL_12195).

Modules complete in this genome:
  Pentose phosphate pathway, oxidative phase, glucose-6P => ribulose-5P (M00006)
  Pentose phosphate pathway, non-oxidative phase, fructose-6P => ribose-5P (M00007)
